Galactose metabolism in Escherichia coli KTE194
Subsystem of AGORA2 Escherichia coli KTE194, a genome-scale metabolic model of Escherichia coli KTE194, version 2.01. It holds 15 reactions and 22 genes.

- 6-Phospho-D-galactose <=> D-Tagatose 6-phosphate in the cytosol. galactose-6-phosphate isomerase (EC 5.3.1.26), encoded by WP_000151721.1 or A13Y_RS21435.
- Galactitol 1-phosphate + NAD+ <=> H+ + NADH + D-Tagatose 6-phosphate in the cytosol. Galactitol-1-phosphate dehydrogenase (EC 1.1.1.251), encoded by (WP_000844241.1 or A13Y_RS11065) or (WP_000844241.1 or A13Y_RS11065).
- D-Galactonate => 2-Dehydro-3-deoxy-D-galactonate + H2O in the cytosol. galactonate dehydratase (EC 4.2.1.6), encoded by A13Y_RS02605 or A13Y_RS02605.
- 2-Dehydro-3-deoxy-D-galactonate + ATP => 2-Dehydro-3-deoxy-D-galactonate 6-phosphate + ADP + H+ in the cytosol. 2-dehydro-3-deoxygalactonokinase (EC 2.7.1.58), encoded by A13Y_RS01835 or A13Y_RS02595.
- 2-Dehydro-3-deoxy-D-galactonate 6-phosphate <=> Glyceraldehyde 3-phosphate + Pyruvate in the cytosol. 2-dehydro-3-deoxy-6-phosphogalactonate aldolase (EC 4.1.2.21), encoded by (A13Y_RS01840 or A13Y_RS02600) or A13Y_RS05880.
- D-Tagatose 1,6-biphosphate <=> Dihydroxyacetone phosphate + Glyceraldehyde 3-phosphate in the cytosol. Tagatose-bisphosphate aldolase (EC 4.1.2.40), encoded by A13Y_RS05520.
- Galactitol 1-phosphate + NAD+ <=> L-Tagatose 6-phosphate + NADH in the cytosol. galactitol-1-phosphate:NAD+ oxidoreductase, encoded by WP_000844241.1 or A13Y_RS11065.
- 3-Ketolactose + H2O <=> 3-Keto-beta-D-galactose + beta D-glucose in the cytosol. 3-Ketolactose galactohydrolase, encoded by A13Y_RS20105.
- H2O + Lactose => D-Galactose + D-glucose in the cytosol. b-galactosidase (EC 3.2.1.23), encoded by A13Y_RS20105 or A13Y_RS20105.
- ATP + D-Galactose => ADP + D-galactopyranose 1-phosphate + H+ in the cytosol. Galactokinase (EC 2.7.1.6), encoded by A13Y_RS18425 or WP_000053414.1.
- D-galactopyranose 1-phosphate + H+ + UTP <=> Diphosphate + UDP-D-galactose(2-) in the cytosol. Galactose-1-Phosphate Uridylyltransferase (EC 2.7.7.10, 2.7.7.64), encoded by A13Y_RS18420 or WP_000191520.1.
- UDPglucose <=> UDP-D-galactose(2-) in the cytosol. UDPglucose 4-Epimerase (EC 5.1.3.2), encoded by WP_001265443.1 or A13Y_RS18415.
- D-galactopyranose 1-phosphate + UDPglucose <=> D-Glucose 1-phosphate + UDP-D-galactose(2-) in the cytosol. UDPglucose-Hexose-1-Phosphate Uridylyltransferase (EC 2.7.7.12), no gene assigned.
- D-Glucose 1-phosphate + H+ + UTP <=> Diphosphate + UDPglucose in the cytosol. UTP-Glucose-1-Phosphate Uridylyltransferase (EC 2.7.7.9), encoded by A13Y_RS11275 or A13Y_RS15040 or WP_000718995.1.
- 1,4-Lactone + H2O <=> 4-Hydroxyacid + H+ in the cytosol. 1,4-Lactone hydroxyacylhydrolase, encoded by WP_000635528.1.